# Cardiolipin Biosynthesis CL(i-12:0/i-17:0/i-18:0/a-13:0) (SMP0052894, PW053802)

Organism: Homo sapiens
Category: Disease

## Summary
Cardiolipin (CL) is an important component of the inner mitochondrial membrane where it constitutes about 20% of the total lipid composition. It is essential for the optimal function of numerous enzymes that are involved in mitochondrial energy metabolism. (Wikipedia) Cardiolipin biosynthesis occurs mainly in the mitochondria, but there also exists an alternative synthesis route for CDP-diacylglycerol that takes place in the endoplasmic reticulum. This second route may supplement this pathway. All membrane-localized enzymes are coloured dark green in the image. First, dihydroxyacetone phosphate (or glycerone phosphate) from glycolysis is used by the cytosolic enzyme glycerol-3-phosphate dehydrogenase [NAD(+)] to synthesize sn-glycerol 3-phosphate. Second, the mitochondrial outer membrane enzyme glycerol-3-phosphate acyltransferase esterifies an acyl-group to the sn-1 position of sn-glycerol 3-phosphate to form 1-acyl-sn-glycerol 3-phosphate (lysophosphatidic acid or LPA). Third, the enzyme 1-acyl-sn-glycerol-3-phosphate acyltransferase converts LPA into phosphatidic acid (PA or 1,2-diacyl-sn-glycerol 3-phosphate) by esterifying an acyl-group to the sn-2 position of the glycerol backbone. PA is then transferred to the inner mitochondrial membrane to continue cardiolipin synthesis. Fourth, magnesium-dependent phosphatidate cytidylyltransferase catalyzes the conversion of PA into CDP-diacylglycerol. Fifth, CDP-diacylglycerol--glycerol-3-phosphate 3-phosphatidyltransferase synthesizes phosphatidylglycerophosphate (PGP). Sixth, phosphatidylglycerophosphatase and protein-tyrosine phosphatase dephosphorylates PGP to form phosphatidylglycerol (PG). Last, cardiolipin synthase catalyzes the synthesis of cardiolipin by transferring a phosphatidyl group from a second CDP-diacylglycerol to PG. It requires a divalent metal cation cofactor. Newly synthesized cardiolipins undergo remodeling, a process carried out by the enzyme tafazzin. A mutated tafazzin gene disrupts this post-synthetic remodeling and causes Barth syndrome (BTHS), an X-linked human disease (PMID: 16973164). BTHS patients seem to lack acyl specificity and consequently, many potential cardiolipin species can exist (PMID: 16226238).

## Steps
1. NADH + Dihydroxyacetone phosphate + Hydrogen Ion => NAD + Glycerol 3-phosphate; catalysed by Glycerol-3-phosphate dehydrogenase [NAD(+)], cytoplasmic (GPD1)
2. Isododecanoyl-CoA + Glycerol 3-phosphate => Coenzyme A + LPA(i-12:0/0:0); catalysed by Glycerol-3-phosphate acyltransferase 1, mitochondrial (GPAM)
3. LPA(i-12:0/0:0) + Isoheptadecanoyl-CoA => Coenzyme A + PA(i-12:0/i-17:0); catalysed by 1-acyl-sn-glycerol-3-phosphate acyltransferase epsilon (AGPAT5)
4. Cytidine triphosphate + PA(i-12:0/i-17:0) => CDP-DG(i-12:0/i-17:0) + Pyrophosphate; catalysed by Phosphatidate cytidylyltransferase 2 (CDS2); EC 2.7.7.41
5. CDP-DG(i-12:0/i-17:0) + Glycerol 3-phosphate => Cytidine monophosphate + PGP(i-12:0/i-17:0); catalysed by CDP-diacylglycerol--glycerol-3-phosphate 3-phosphatidyltransferase, mitochondrial (PGS1); EC 2.7.8.5
6. PGP(i-12:0/i-17:0) + Water => PG(i-12:0/i-17:0) + Phosphate; catalysed by Phosphatidylglycerophosphatase and protein-tyrosine phosphatase 1 (PTPMT1)
7. CDP-DG(i-18:0/a-13:0) + PG(i-12:0/i-17:0) => CL(i-12:0/i-17:0/i-18:0/a-13:0) + Cytidine monophosphate; catalysed by Cardiolipin synthase (CRLS1)

## Linked pathways
Glycolysis via Dihydroxyacetone phosphate

## Proteins
Phosphatidate cytidylyltransferase 2 (CDS2, O95674); Cardiolipin synthase (CRLS1, Q9UJA2); CDP-diacylglycerol--glycerol-3-phosphate 3-phosphatidyltransferase, mitochondrial (PGS1, Q32NB8); Glycerol-3-phosphate acyltransferase 1, mitochondrial (GPAM, Q9HCL2); Glycerol-3-phosphate dehydrogenase [NAD(+)], cytoplasmic (GPD1, P21695); Phosphatidylglycerophosphatase and protein-tyrosine phosphatase 1 (PTPMT1, Q8WUK0); 1-acyl-sn-glycerol-3-phosphate acyltransferase epsilon (AGPAT5, Q9NUQ2)

## Metabolites
CDP-DG(i-12:0/i-17:0); CDP-DG(i-18:0/a-13:0); CL(i-12:0/i-17:0/i-18:0/a-13:0); Coenzyme A; Cytidine monophosphate; Cytidine triphosphate; Dihydroxyacetone phosphate; Glycerol 3-phosphate; Hydrogen Ion; Isododecanoyl-CoA; Isoheptadecanoyl-CoA; LPA(i-12:0/0:0); NAD; NADH; PA(i-12:0/i-17:0); PG(i-12:0/i-17:0); PGP(i-12:0/i-17:0); Phosphate; Pyrophosphate; Water

## References
PMID 16678169, PMID 21173190, PMID 22409430, PMID 18238778, PMID 16460752, PMID 24549054, PMID 7772607, PMID 14702039, PMID 17974005